Pathway: beta-Alanine metabolism - Porphyromonas gingivalis ATCC 33277
KEGG pathway pgn00410
Organism: Porphyromonas gingivalis ATCC 33277 (Prokaryotes > Bacteria > Bacteroidota > Porphyromonas)
Derived from the reference map by orthology, which does not show that the pathway is active here.
Class: Metabolism > Metabolism of other amino acids

Reactions:
* Propanoyl-CoA <=> Propenoyl-CoA. Electron-transferring flavoprotein + Propanoyl-CoA <=> Reduced electron-transferring flavoprotein + Propenoyl-CoA (R04432, EC 1.3.8.1). Catalysed by butyryl-CoA dehydrogenase: PGN_1172.
* beta-Alanine => Pantothenate. ATP + (R)-Pantoate + beta-Alanine <=> AMP + Diphosphate + Pantothenate (R02473, EC 6.3.2.1). Catalysed by pantoate--beta-alanine ligase: PGN_1492.
* L-Aspartate => beta-Alanine. L-Aspartate <=> beta-Alanine + CO2 (R00489, EC 4.1.1.11). Catalysed by aspartate 1-decarboxylase: PGN_1204.
